One subsystem of Path2Models BMID000000142478, a genome-scale metabolic model of Hydrogenobaculum sp. HO: 4 reactions and 4 genes.
The model assigns no subsystems; reactions are grouped by the KEGG pathway of their KEGG reaction, so a group may be only a fragment of its pathway. Arrows are two-way because the pipeline did not curate directions.

1. dTDP-6-deoxy-L-talose:NADP+ 4-oxidoreductase, EC 1.1.1.133, 1.1.1.134
   H(+) + dTDP-4-dehydro-6-deoxy-L-mannose(2-) + NADPH ⇌ NADP(+) + dTDP-6-deoxy-beta-L-mannose  (intracellular)
   Genes: HydHO_1505
   KEGG R02776, R02777

2. dTDP-4-dehydro-6-deoxy-D-glucose 3,5-epimerase, EC 5.1.3.13
   dTDP-4-dehydro-6-deoxy-L-mannose(2-) ⇌ dTDP-4-dehydro-6-deoxy-alpha-D-glucose  (intracellular)
   Genes: HydHO_1507
   KEGG R06514

3. dTDPglucose 4,6-hydro-lyase, EC 4.2.1.46
   H2O + dTDP-4-dehydro-6-deoxy-alpha-D-glucose ⇌ dTDP-alpha-D-glucose  (intracellular)
   Genes: HydHO_1506
   KEGG R06513

4. dTTP:alpha-D-glucose-1-phosphate thymidylyltransferase, EC 2.7.7.24, 2.7.7.33
   H(+) + diphosphate(3-) + dTDP-alpha-D-glucose ⇌ H(+) + dTTP(3-) + alpha-D-glucose 1-phosphate(2-)  (intracellular)
   Genes: HydHO_1508
   KEGG R02328

Genes: HydHO_1505, HydHO_1507, HydHO_1506, HydHO_1508

Subsystem: Polyketide sugar unit biosynthesis